Propanoate metabolism in Abiotrophia defectiva ATCC 49176
Subsystem of pairedModel_Abiotrophia_defectiva_ATCC_49176_Acidaminococcus_fermentans_DSM_20731 (dwelkie/iJB785-Matlab-2016-PNAS), a genome-scale metabolic model of Abiotrophia defectiva ATCC 49176. It holds 12 reactions and 17 genes.

- Acidaminococcus_fermentans_DSM_20731_2hb + Acidaminococcus_fermentans_DSM_20731_nad <-> Acidaminococcus_fermentans_DSM_20731_h + Acidaminococcus_fermentans_DSM_20731_2obut + Acidaminococcus_fermentans_DSM_20731_nadh in the cytosol. 2-Hydroxybutyrate:NAD+ oxidoreductase, encoded by g.2555.peg.322 or g.2555.peg.1787 or g.2555.peg.139.
- Acidaminococcus_fermentans_DSM_20731_2obut + Acidaminococcus_fermentans_DSM_20731_coa -> Acidaminococcus_fermentans_DSM_20731_for + Acidaminococcus_fermentans_DSM_20731_ppcoa in the cytosol. 2-Oxobutanoate formate lyase, encoded by g.2555.peg.1280.
- Acidaminococcus_fermentans_DSM_20731_pi + Acidaminococcus_fermentans_DSM_20731_ppcoa -> Acidaminococcus_fermentans_DSM_20731_coa + Acidaminococcus_fermentans_DSM_20731_ppap in the cytosol. Phosphate acetyltransferase, encoded by g.2555.peg.128.
- Acidaminococcus_fermentans_DSM_20731_coa + Acidaminococcus_fermentans_DSM_20731_atp + Acidaminococcus_fermentans_DSM_20731_acac -> Acidaminococcus_fermentans_DSM_20731_aacoa + Acidaminococcus_fermentans_DSM_20731_amp + Acidaminococcus_fermentans_DSM_20731_ppi in the cytosol. Acetoacetyl-CoA:acetate CoA-transferase, encoded by (g.2555.peg.1802 or g.2555.peg.1860) and unknown gene.
- Acidaminococcus_fermentans_DSM_20731_nadp + Acidaminococcus_fermentans_DSM_20731_coa + Acidaminococcus_fermentans_DSM_20731_msa <-> Acidaminococcus_fermentans_DSM_20731_h + Acidaminococcus_fermentans_DSM_20731_nadph + Acidaminococcus_fermentans_DSM_20731_malcoa in the cytosol. 3-Oxopropanoate:NADP+ oxidoreductase (decarboxylating, CoA-acetylating), encoded by g.2555.peg.653.
- Acidaminococcus_fermentans_DSM_20731_malcoa + Acidaminococcus_fermentans_DSM_20731_pyr <-> Acidaminococcus_fermentans_DSM_20731_accoa + Acidaminococcus_fermentans_DSM_20731_oaa in the cytosol. Malonyl CoA pyruvate carboxytransferase, encoded by g.2555.peg.593.
- Acidaminococcus_fermentans_DSM_20731_pyr + Acidaminococcus_fermentans_DSM_20731_mmcoa_S <-> Acidaminococcus_fermentans_DSM_20731_oaa + Acidaminococcus_fermentans_DSM_20731_ppcoa in the cytosol. S 2 Methyl 3 oxopropanoyl CoA pyruvate carboxyltransferase, encoded by g.2555.peg.593.
- Acidaminococcus_fermentans_DSM_20731_adp + Acidaminococcus_fermentans_DSM_20731_ppap <-> Acidaminococcus_fermentans_DSM_20731_atp + Acidaminococcus_fermentans_DSM_20731_ppa in the cytosol. Propionate kinase, encoded by g.2555.peg.298.
- Abiotrophia_defectiva_ATCC_49176_coa + Abiotrophia_defectiva_ATCC_49176_atp + Abiotrophia_defectiva_ATCC_49176_acac -> Abiotrophia_defectiva_ATCC_49176_aacoa + Abiotrophia_defectiva_ATCC_49176_amp + Abiotrophia_defectiva_ATCC_49176_ppi in the cytosol. Acetoacetyl-CoA:acetate CoA-transferase, encoded by unknown gene and (592010.4.peg.1070 or 592010.4.peg.907 or 592010.4.peg.584).
- Abiotrophia_defectiva_ATCC_49176_coa + Abiotrophia_defectiva_ATCC_49176_2obut -> Abiotrophia_defectiva_ATCC_49176_for + Abiotrophia_defectiva_ATCC_49176_ppcoa in the cytosol. 2-Oxobutanoate formate lyase, encoded by 592010.4.peg.969 or 592010.4.peg.968.
- Abiotrophia_defectiva_ATCC_49176_pi + Abiotrophia_defectiva_ATCC_49176_ppcoa -> Abiotrophia_defectiva_ATCC_49176_coa + Abiotrophia_defectiva_ATCC_49176_ppap in the cytosol. Phosphate acetyltransferase, encoded by 592010.4.peg.114.
- Abiotrophia_defectiva_ATCC_49176_adp + Abiotrophia_defectiva_ATCC_49176_ppap <-> Abiotrophia_defectiva_ATCC_49176_atp + Abiotrophia_defectiva_ATCC_49176_ppa in the cytosol. Propionate kinase, encoded by 592010.4.peg.115.

Genes: 592010.4.peg.1070, 592010.4.peg.907, 592010.4.peg.584, 592010.4.peg.969, 592010.4.peg.968, 592010.4.peg.115, 592010.4.peg.114, g.2555.peg.322, g.2555.peg.1787, g.2555.peg.139, g.2555.peg.1802, g.2555.peg.1860, g.2555.peg.593, g.2555.peg.653, g.2555.peg.1280, g.2555.peg.298, g.2555.peg.128